One subsystem of m9-EX_glc_e:7.44Context_Model (extrevaro/e-merlin), a genome-scale metabolic model of Pseudomonas putida KT2440: 18 reactions and 20 genes.
The model file names no subsystems; reactions are grouped by the subsystem or pathway that their identifiers have in BiGG, VMH, KEGG or MetaCyc, so a group may be only a fragment of its pathway.

1. L Aspartate 3 hydroxylase
   2-Oxoglutarate + L-Aspartate + O2 => Erythro 3 HydroxyL aspartate + CO2 + Succinate  (cytosol)
   Genes: PP_4222

2. Ferribactin synthase  P putida specific
   L-2,4-Diaminobutanoate + Erythro 3 HydroxyL aspartate + L-Aspartate + Glycine + N5 hydroxyL ornithine + Ornithine + L-Serine => Ferribactin Pputida KT2440 specific + 6 H2O  (cytosol)
   Genes: PP_4219 and PP_4220 and PP_4221 and PP_4243

3. Ferredoxin oxidoreductase
   2 Ferredoxin oxided form 2Fe 2S + H+ + NADP+ <=> 2 Ferredoxin oxided form 2Fe 2S + NADPH  (cytosol)
   Genes: PP_0847 and PP_4646

4. Ferredoxin oxidoreductase
   2 Ferredoxin oxided form 2Fe 2S + H+ + NAD+ <=> 2 Ferredoxin oxided form 2Fe 2S + NADH  (cytosol)
   Genes: PP_0847 and PP_4646

5. Ferredoxin oxidoreductase
   Ferredoxin (reduced form 4:2) + H+ + NADP+ <=> Ferredoxin (oxidized form 4:2) + NADPH  (cytosol)
   Genes: (PP_1625 and PP_1638) or (PP_1625 and PP_4646)

6. Ferredoxin oxidoreductase
   Ferredoxin (reduced form 4:2) + H+ + NAD+ <=> Ferredoxin (oxidized form 4:2) + NADH  (cytosol)
   Genes: PP_1625 and PP_4646

7. L ornithine 5 monooxygenase
   O2 + NADH + Ornithine => H2O + N5 hydroxyL ornithine + NAD+  (cytosol)
   Genes: PP_3796

8. Pyoverdine maduration I
   Ferribactin Pputida KT2440 specific => Pyoverdine precursor I  (periplasm)
   Genes: PP_4212 and PP_4214 and PP_4215

9. Pyoverdine maduration 2
   Pyoverdine precursor I => Pyoverdine P putida specific  (periplasm)
   Genes: PP_4213

10. Pyoverdine export system
   ATP C10H12N5O13P3 [cytosol] + H2O [cytosol] + Pyoverdine P putida specific [periplasm] => ADP C10H12N5O10P2 [cytosol] + H+ [cytosol] + Phosphate [cytosol] + Pyoverdine P putida specific [extracellular space]
   Genes: PP_4209 and PP_4210 and PP_4211

11. Ferric dicitrate chelation
   2 Citrate + Iron (Fe3+) <=> Fe(III)dicitrate  (cytosol)
   Genes: PP_s0001

12. Ferric dicitrate reductase  frxr 42
   Ferredoxin (reduced form 4:2) + 2 Fe(III)dicitrate => 4 Citrate + Ferredoxin (oxidized form 4:2) + 2 Fe2+  (cytosol)
   Genes: PP_1638

13. Ferric dicitrate reductase  frxr 22
   Ferredoxin oxided form 2Fe 2S + Fe(III)dicitrate => 2 Citrate + Ferredoxin oxided form 2Fe 2S + Fe2+  (cytosol)
   Genes: PP_0847 and PP_4646

14. Ferric dicitrate reductase  fmn
   Reduced FMN + 2 Fe(III)dicitrate => 4 Citrate + FMN C17H19N4O9P + 2 Fe2+ + 2 H+  (cytosol)
   Genes: PP_1638 or PP_4646

15. FMN reductase, EC 1.5.1.-, 1.5.1.38, 1.5.1.39
   FMN C17H19N4O9P + H+ + NADPH <=> Reduced FMN + NADP+  (cytosol)
   Genes: PP_1638

16. FMN reductase, EC 1.5.1.-, 1.5.1.38, 1.5.1.39
   FMN C17H19N4O9P + H+ + NADPH => Reduced FMN + NADP+  (cytosol)
   Genes: PP_0236 or PP_1638 or PP_4646

17. Ferric dicitrate reductase  flxr
   Flavodoxin reduced + Fe(III)dicitrate => 2 Citrate + Flavodoxin semi oxidized + Fe2+  (cytosol)
   Genes: PP_1638 and PP_4628

18. Flavodoxin reductase (NADPH)
   2 Flavodoxin semi oxidized + NADPH => 2 Flavodoxin reduced + H+ + NADP+  (cytosol)
   Genes: PP_1638 and PP_4628

Genes: PP_4222, PP_4219, PP_4220, PP_4221, PP_4243, PP_s0001, PP_1638, PP_0847, PP_4646, PP_4628, PP_0236, PP_1625, PP_3796, PP_4209, PP_4210, PP_4211, PP_4212, PP_4214, PP_4215, PP_4213

Subsystem: Iron uptake and metabolism